rBioNetDB (TheMEMOLab/SalmonMicrobialGenomeAtlas_SMGA): Other Amino Acid Metabolism
Organism: an organism or community that the file does not name
5 reactions.
The model file names no subsystems; reactions are grouped by the subsystem or pathway that their identifiers have in BiGG, VMH, KEGG or MetaCyc, so a group may be only a fragment of its pathway.

1. Amidase (AMID4), EC 3.5.1.4
   H2O + Acetamide → Ammonium + Acetate  (cytosol)

2. Choline dehydrogenase (CHOLD), EC 1.1.1, 1.1.1.1
   NAD+ + Choline C5H14NO → H+ + NADH + Betaine aldehyde  (cytosol)

3. D amino acid oxidase (DALAOX), EC 1.4.3.19, 1.4.3.3
   O2 + H2O + D-Alanine → Hydrogen peroxide + Ammonium + Pyruvate  (cytosol)

4. G glutamyltransferase (GTMLT), EC 2.3.2.2
   L-Alanine + Reduced glutathione → Cys Gly C5H10N2O3S + 5 L Glutamyl L alanine C8H13N2O5  (cytosol)

5. NH4OH dissociation (NH4OHDs)
   H+ + Ammonium hydroxide ⇌ H2O + Ammonium  (cytosol)